AAA044N04Balanced (celawson87/reverseEcology): MLST|Purine conversions
Organism: an organism or community that the file does not name
3 reactions and 1 gene.

1. ATP:(d)GMP phosphotransferase (rxn00239), EC 2.7.4.8
   ATP + GMP <-> ADP + GDP  (cytoplasm)
   Genes: kb|g.236173.CDS.481

2. guanylate kinase (GMP:dATP) (rxn09562), EC 2.7.4.8
   GMP + dATP <-> GDP + dADP  (cytoplasm)
   Genes: kb|g.236173.CDS.481

3. ATP:(d)GMP phosphotransferase (rxn01509), EC 2.7.4.12, 2.7.4.8
   ATP + dGMP <-> ADP + dGDP  (cytoplasm)
   Genes: kb|g.236173.CDS.481